One subsystem of SRR9274595.asm1 (Gibbons-Lab/2021_microbiome_course_data), a genome-scale metabolic model of an organism or community that the file does not name: 104 reactions and 71 genes.
The model file names no subsystems; reactions are grouped by the subsystem or pathway that their identifiers have in BiGG, VMH, KEGG or MetaCyc, so a group may be only a fragment of its pathway.

1. 4-amino-4-deoxychorismate synthase, EC 2.6.1.85
   Chorismate + L-Glutamine → 4-amino-4-deoxychorismate + L-Glutamate  (cytosol)
   Genes: k141_11_8 or k141_3_20 or (k141_11_8 and k141_3_20)

2. 4-aminobenzoate synthase, EC 4.1.3.38
   4-amino-4-deoxychorismate → 4-Aminobenzoate + H+ + Pyruvate  (cytosol)
   Genes: k141_3_20

3. Dihydropteroate synthase, EC 2.5.1.15
   4-Aminobenzoate + 6-hydroxymethyl-dihydropterin pyrophosphate → Dihydropteroate + Diphosphate  (cytosol)
   Genes: k141_60_51

4. Dihydrofolate synthase, EC 6.3.2.12, 6.3.2.17
   ATP + Dihydropteroate + L-Glutamate → ADP + 7,8-Dihydrofolate + H+ + Phosphate  (cytosol)
   Genes: k141_51_149

5. Dihydrofolate reductase, EC 1.5.1.3
   7,8-Dihydrofolate + H+ + NADPH ⇌ NADP+ + 5,6,7,8-Tetrahydrofolate  (cytosol)
   Genes: k141_60_51 or k141_60_70 or k141_60_71

6. 1-deoxy-D-xylulose 5-phosphate synthase, EC 2.2.1.7
   Glyceraldehyde 3-phosphate + H+ + Pyruvate → CO2 + 1-deoxy-D-xylulose 5-phosphate  (cytosol)
   Genes: k141_37_23

7. 1-deoxy-D-xylulose reductoisomerase, EC 1.1.1.267
   1-deoxy-D-xylulose 5-phosphate + H+ + NADPH → 2-C-methyl-D-erythritol 4-phosphate + NADP+  (cytosol)
   Genes: k141_26_127

8. 2-C-methyl-D-erythritol 4-phosphate cytidylyltransferase, EC 2.7.7.60
   2-C-methyl-D-erythritol 4-phosphate + CTP + H+ → 4-(cytidine 5'-diphospho)-2-C-methyl-D-erythritol + Diphosphate  (cytosol)
   Genes: k141_61_40

9. 4-(cytidine 5'-diphospho)-2-C-methyl-D-erythritol kinase, EC 2.7.1.148
   4-(cytidine 5'-diphospho)-2-C-methyl-D-erythritol + ATP → 2-phospho-4-(cytidine 5'-diphospho)-2-C-methyl-D-erythritol + ADP + H+  (cytosol)
   Genes: k141_10_46

10. 2-C-methyl-D-erythritol 2,4-cyclodiphosphate synthase, EC 4.6.1.12
   2-phospho-4-(cytidine 5'-diphospho)-2-C-methyl-D-erythritol → 2-C-methyl-D-erythritol 2,4-cyclodiphosphate + CMP  (cytosol)
   Genes: k141_35_90

11. 2C-methyl-D-erythritol 2,4 cyclodiphosphate dehydratase
   2-C-methyl-D-erythritol 2,4-cyclodiphosphate + NADH → 1-hydroxy-2-methyl-2-(E)-butenyl 4-diphosphate + H2O + NAD+  (cytosol)
   Genes: k141_26_128

12. 1-hydroxy-2-methyl-2-(E)-butenyl 4-diphosphate reductase (dmpp), EC 1.17.1.2
   1-hydroxy-2-methyl-2-(E)-butenyl 4-diphosphate + H+ + NADH → Dimethylallyl diphosphate + H2O + NAD+  (cytosol)
   Genes: k141_35_95 or k141_51_141

13. Dimethylallyltranstransferase, EC 2.5.1.1
   Dimethylallyl diphosphate + Isopentenyl diphosphate → Geranyl diphosphate + Diphosphate  (cytosol)
   Genes: k141_51_75

14. Geranyltranstransferase, EC 2.5.1.10
   Geranyl diphosphate + Isopentenyl diphosphate → Farnesyl diphosphate + Diphosphate  (cytosol)
   Genes: k141_26_131 or k141_51_75

15. Octaprenyl pyrophosphate synthase, EC 2.5.1.90
   Farnesyl diphosphate + 5 Isopentenyl diphosphate → All-trans-Octaprenyl diphosphate + 5 Diphosphate  (cytosol)
   Genes: k141_51_75

16. 1,4-dihydroxy-2-naphthoate octaprenyltransferase
   1,4-Dihydroxy-2-naphthoate + All-trans-Octaprenyl diphosphate → 2-Demethylmenaquinone 8 + CO2 + H+ + Diphosphate  (cytosol)
   Genes: k141_60_82

17. S-adenosylmethione:2-demethylmenaquinone methyltransferase
   2-Demethylmenaquinone 8 + S-Adenosyl-L-methionine → S-Adenosyl-L-homocysteine + H+ + Menaquinone 8  (cytosol)

18. L-aspartate oxidase
   L-Aspartate + Menaquinone 8 → H+ + Iminoaspartate + Menaquinol 8  (cytosol)
   Genes: k141_51_126

19. Quinolinate synthase, EC 2.5.1.72
   Dihydroxyacetone phosphate + Iminoaspartate → 2 H2O + Phosphate + Quinolinate  (cytosol)
   Genes: k141_51_127

20. Nicotinate-nucleotide diphosphorylase (carboxylating), EC 2.4.2.19
   2 H+ + 5-Phospho-alpha-D-ribose 1-diphosphate + Quinolinate → CO2 + Nicotinate D-ribonucleotide + Diphosphate  (cytosol)
   Genes: k141_51_125

21. 1,4-dihydroxy-2-naphthoate octaprenyltransferase, EC 2.5.1.74
   1,4-Dihydroxy-2-naphthoate + H+ + All-trans-Octaprenyl diphosphate → 2-Demethylmenaquinol 8 + CO2 + Diphosphate  (cytosol)
   Genes: k141_60_82

22. Hydroxybenzoate octaprenyltransferase, EC 2.5.1.39
   4-Hydroxybenzoate + All-trans-Octaprenyl diphosphate → 3-Octaprenyl-4-hydroxybenzoate + Diphosphate  (cytosol)

23. Octaprenyl-hydroxybenzoate decarboxylase, EC 4.1.1.98
   3-Octaprenyl-4-hydroxybenzoate + H+ → 2-Octaprenylphenol + CO2  (cytosol)

24. 2-Octaprenylphenol hydroxylase
   2-Octaprenylphenol + 0.5 O2 → 2-Octaprenyl-6-hydroxyphenol  (cytosol)
   Genes: k141_32_86

25. Undecaprenyl diphosphate synthase, EC 2.5.1.31
   Farnesyl diphosphate + 8 Isopentenyl diphosphate + H+ → 8 Diphosphate + Undecaprenyl diphosphate  (cytosol)
   Genes: k141_26_131

26. 1-hydroxy-2-methyl-2-(E)-butenyl 4-diphosphate reductase (ipdp), EC 1.17.1.2
   1-hydroxy-2-methyl-2-(E)-butenyl 4-diphosphate + H+ + NADH → H2O + Isopentenyl diphosphate + NAD+  (cytosol)
   Genes: k141_35_95 or k141_51_141

27. Thiazole phosphate synthesis
   ATP + L-Cysteine + 1-deoxy-D-xylulose 5-phosphate + L-Tyrosine → 4-Hydroxy-benzyl alcohol + 4-Methyl-5-(2-phosphoethyl)-thiazole + L-Alanine + AMP + CO2 + H2O + H+ + Diphosphate  (cytosol)
   Genes: k141_35_34 or k141_35_35 or k141_51_124 or (k141_35_34 and k141_35_35) or (k141_35_34 and k141_51_124) or (k141_35_35 and k141_51_124) or (k141_35_34 and k141_35_35 and k141_51_124)

28. Thiamine-phosphate diphosphorylase, EC 2.5.1.3
   2-Methyl-4-amino-5-hydroxymethylpyrimidine diphosphate + 4-Methyl-5-(2-phosphoethyl)-thiazole + H+ → Diphosphate + Thiamin monophosphate  (cytosol)
   Genes: k141_26_143 or k141_26_145

29. Thiamine-phosphate kinase, EC 2.7.4.16
   ATP + Thiamin monophosphate → ADP + Thiamine diphosphate  (cytosol)

30. Thiamin pyrophosphatase, EC 3.6.1.-, 3.6.1.15
   H2O + Thiamine diphosphate → H+ + Phosphate + Thiamin monophosphate  (cytosol)
   Genes: k141_25_33

31. Alanine transaminase
   L-Alanine + Pyridoxal 5'-phosphate → Pyridoxamine 5'-phosphate + Pyruvate  (cytosol)
   Genes: k141_35_56

32. Hypothetical enyme, EC 3.1.3.74
   H2O + Pyridoxamine 5'-phosphate → Phosphate + Pyridoxamine  (cytosol)

33. Pyridoxamine kinase, EC 2.7.1.35
   ATP + Pyridoxamine → ADP + H+ + Pyridoxamine 5'-phosphate  (cytosol)
   Genes: k141_19_11

34. Glutamyl-tRNA synthetase, EC 6.1.1.17, 6.1.1.24
   ATP + L-Glutamate + TRNA (Glu) → AMP + L-Glutamyl-tRNA(Glu) + Diphosphate  (cytosol)
   Genes: k141_41_2

35. Glutamyl-tRNA reductase, EC 1.2.1.70
   L-Glutamyl-tRNA(Glu) + H+ + NADPH → L-Glutamate 1-semialdehyde + NADP+ + TRNA (Glu)  (cytosol)

36. Glutamate-1-semialdehyde aminotransferase, EC 5.4.3.8
   L-Glutamate 1-semialdehyde ⇌ 5-Amino-4-oxopentanoate  (cytosol)
   Genes: k141_10_14

37. Porphobilinogen synthase, EC 4.2.1.24
   2 5-Amino-4-oxopentanoate → 2 H2O + H+ + Porphobilinogen  (cytosol)

38. Pyridoxal 5-phosphate synthase, EC 4.3.3.6
   Glyceraldehyde 3-phosphate + L-Glutamine + D-Ribulose 5-phosphate ⇌ L-Glutamate + 3 H2O + H+ + Phosphate + Pyridoxal 5'-phosphate  (cytosol)
   Genes: k141_37_10 or (k141_37_10 and k141_37_11)

39. D-alanine transaminase
   D-Alanine + Pyridoxal 5'-phosphate → Pyridoxamine 5'-phosphate + Pyruvate  (cytosol)
   Genes: k141_35_56

40. Pyridoxal 5-phosphate phosphatase, EC 3.1.3.74
   H2O + Pyridoxal 5'-phosphate → Phosphate + Pyridoxal  (cytosol)
   Genes: k141_62_62

41. 4-amino-2-methyl-5-phosphomethylpyrimidine synthetase
   5-amino-1-(5-phospho-D-ribosyl)imidazole + H2O + NAD+ → 4-Amino-2-methyl-5-phosphomethylpyrimidine + 2 Formate + 3 H+ + NADH  (cytosol)
   Genes: k141_26_145

42. Phosphomethylpyrimidine kinase, EC 2.7.4.7
   4-Amino-2-methyl-5-phosphomethylpyrimidine + ATP → 2-Methyl-4-amino-5-hydroxymethylpyrimidine diphosphate + ADP  (cytosol)
   Genes: k141_19_11 or k141_26_143

43. 5-amino-6-(5-phosphoribosylamino)uracil reductase, EC 1.1.1.193
   5-Amino-6-(5'-phosphoribosylamino)uracil + H+ + NADPH → 5-Amino-6-(5'-phosphoribitylamino)uracil + NADP+  (cytosol)
   Genes: k141_1_6

44. Pyrimidine phosphatase, EC 3.1.3.-, 3.1.3.104
   5-Amino-6-(5'-phosphoribitylamino)uracil + H2O → 4-(1-D-Ribitylamino)-5-aminouracil + Phosphate  (cytosol)

45. Riboflavin synthase, EC 2.5.1.78, 2.5.1.9
   4-(1-D-Ribitylamino)-5-aminouracil + 3,4-dihydroxy-2-butanone 4-phosphate → 6,7-Dimethyl-8-(1-D-ribityl)lumazine + 2 H2O + Phosphate  (cytosol)

46. Riboflavin synthase, EC 2.5.1.9
   2 6,7-Dimethyl-8-(1-D-ribityl)lumazine → 4-(1-D-Ribitylamino)-5-aminouracil + Riboflavin C17H20N4O6  (cytosol)

47. Riboflavin kinase, EC 2.7.1.26
   ATP + Riboflavin C17H20N4O6 → ADP + FMN C17H19N4O9P + H+  (cytosol)
   Genes: k141_60_114

48. FMN adenylyltransferase, EC 2.7.7.2
   ATP + FMN C17H19N4O9P + H+ → FAD + Diphosphate  (cytosol)
   Genes: k141_60_114

49. FMN reductase, EC 1.5.1.-, 1.5.1.36, 1.5.1.39, 1.5.1.41, 1.5.1.42
   FMN C17H19N4O9P + H+ + NADH → Reduced FMN + NAD+  (cytosol)

50. L-aspartate oxidase
   L-Aspartate + Ubiquinone-8 → H+ + Iminoaspartate + Ubiquinol-8  (cytosol)
   Genes: k141_51_126

51. L-aspartate oxidase, EC 1.5.99
   L-Aspartate + Fumarate → H+ + Iminoaspartate + Succinate  (cytosol)
   Genes: k141_51_126

52. L-aspartate oxidase, EC 1.4.3.16
   L-Aspartate + O2 → Hydrogen peroxide + H+ + Iminoaspartate  (cytosol)
   Genes: k141_51_126

53. 3,4-Dihydroxy-2-butanone-4-phosphate synthase, EC 4.1.99.12
   D-Ribulose 5-phosphate → 3,4-dihydroxy-2-butanone 4-phosphate + Formate  (cytosol)

54. 1-Deoxy-D-xylulose kinase, EC 2.7.1
   ATP + 1-deoxy-D-xylulose → ADP + 1-deoxy-D-xylulose 5-phosphate + H+  (cytosol)
   Genes: k141_60_20

55. Erythrose 4-phosphate dehydrogenase, EC 1.2.1.72
   D-Erythrose 4-phosphate + H2O + NAD+ ⇌ 4-Phospho-D-erythronate + 2 H+ + NADH  (cytosol)
   Genes: k141_51_139

56. Erythronate 4-phosphate (4per) dehydrogenase, EC 1.1.1.290
   4-Phospho-D-erythronate + NAD+ ⇌ H+ + NADH + 2-Oxo-3-hydroxy-4-phosphobutanoate  (cytosol)
   Genes: k141_44_24

57. R01195
   Reduced ferredoxin + H+ + NADP+ → Oxidized ferredoxin + NADPH  (cytosol)
   Genes: k141_41_77

58. GDP diphosphokinase, EC 2.7.6.5
   ATP + GDP → AMP + H+ + Guanosine 3',5'-bis(diphosphate)  (cytosol)
   Genes: k141_51_62 or k141_51_96

59. Guanosine-3',5'-bis(diphosphate) 3'-diphosphatase, EC 3.1.7.2
   H2O + Guanosine 3',5'-bis(diphosphate) → GDP + Diphosphate  (cytosol)
   Genes: k141_51_62 or k141_51_96

60. Glutathione oxidoreductase, EC 1.8.1.7
   Oxidized glutathione + H+ + NADPH ⇌ 2 Reduced glutathione + NADP+  (cytosol)
   Genes: k141_60_108

61. Glutathione hydralase (periplasmic), EC 3.4.19.13
   Reduced glutathione + H2O → Cys Gly + L-Glutamate  (periplasm)

62. GTP cyclohydrolase I, EC 3.5.4.16
   GTP + H2O → 2-Amino-4-hydroxy-6-(erythro-1,2,3-trihydroxypropyl)dihydropteridine triphosphate + Formate + H+  (cytosol)
   Genes: k141_60_52

63. Dihydroneopterin triphosphate pyrophosphatase, EC 3.6.1.67
   2-Amino-4-hydroxy-6-(erythro-1,2,3-trihydroxypropyl)dihydropteridine triphosphate + H2O → Dihydroneopterin monophosphate + H+ + Diphosphate  (cytosol)
   Genes: k141_22_1 or k141_32_68 or k141_39_57

64. Dihydroneopterin monophosphate dephosphorylase, EC 3.6.1.-
   Dihydroneopterin monophosphate + H2O → Dihydroneopterin + Phosphate  (cytosol)
   Genes: k141_22_1 or k141_32_68 or k141_39_57

65. Dihydroneopterin aldolase reversible, EC 4.1.2.25
   Dihydroneopterin ⇌ 6-hydroxymethyl dihydropterin + Glycolaldehyde  (cytosol)
   Genes: k141_60_50

66. 6-hydroxymethyl-dihydropterin pyrophosphokinase, EC 2.7.6.3
   6-hydroxymethyl dihydropterin + ATP → 6-hydroxymethyl-dihydropterin pyrophosphate + AMP + H+  (cytosol)
   Genes: k141_60_50

67. GTP diphosphokinase, EC 2.7.6.5
   ATP + GTP → AMP + Guanosine 3'-diphosphate 5'-triphosphate + H+  (cytosol)
   Genes: k141_51_62 or k141_51_96

68. Guanosine 3'-diphosphate 5'-triphosphate 3'-diphosphatase, EC 3.1.7.2
   Guanosine 3'-diphosphate 5'-triphosphate + H2O → GTP + Diphosphate  (cytosol)
   Genes: k141_51_62

69. Guanosine-5'-triphosphate,3'-diphosphate diphosphatase, EC 3.6.1.11, 3.6.1.40
   Guanosine 3'-diphosphate 5'-triphosphate + H2O → H+ + Phosphate + Guanosine 3',5'-bis(diphosphate)  (cytosol)
   Genes: k141_35_69 or k141_49_53

70. Hydroxyethylthiazole kinase, EC 2.7.1.50
   4-Methyl-5-(2-hydroxyethyl)-thiazole + ATP → 4-Methyl-5-(2-phosphoethyl)-thiazole + ADP + H+  (cytosol)
   Genes: k141_26_146

71. Hydroxymethylpyrimidine kinase (ATP), EC 2.7.1.49
   4-Amino-5-hydroxymethyl-2-methylpyrimidine + ATP → 4-Amino-2-methyl-5-phosphomethylpyrimidine + ADP + H+  (cytosol)
   Genes: k141_26_143

72. Isochorismate synthase, EC 5.4.4.2
   Chorismate ⇌ Isochorismate  (cytosol)

73. Lipoyl-adenylate protein ligase
   Lipoyl-AMP → AMP + Lipoate (protein bound)  (cytosol)
   Genes: k141_6_13

74. L threonine kinase, EC 2.7.1.177
   ATP + L-Threonine → ADP + H+ + L-Threonine O-3-phosphate  (cytosol)
   Genes: k141_26_10 or k141_3_19

75. NAD diphosphatase, EC 3.6.1.22, 3.6.1.9
   H2O + NAD+ → AMP + 2 H+ + NMN  (cytosol)
   Genes: k141_26_83 or k141_6_18

76. Nicotinamide-nucleotide adenylyltransferase, EC 2.7.7.1, 2.7.7.18
   ATP + H+ + NMN → NAD+ + Diphosphate  (cytosol)
   Genes: k141_35_59

77. NMN nucleosidase, EC 3.2.2.14
   H2O + NMN → H+ + Nicotinamide + Alpha-D-Ribose 5-phosphate  (cytosol)
   Genes: k141_49_11

78. PDBL_4
   Dihydroxyacetone phosphate + L-Glutamine + Alpha-D-Ribose 5-phosphate → L-Glutamate + 3 H2O + H+ + Phosphate + Pyridoxal 5'-phosphate  (cytosol)
   Genes: k141_37_10 and k141_37_11

79. NAD kinase, EC 2.7.1.23
   ATP + NAD+ → ADP + H+ + NADP+  (cytosol)
   Genes: k141_35_47

80. NAD synthase (nh3), EC 6.3.1.5, 6.3.5.1
   ATP + Deamino-NAD+ + Ammonium → AMP + H+ + NAD+ + Diphosphate  (cytosol)
   Genes: k141_16_14

81. Nicotinic acid mononucleotide pyrophosphorylase, EC 6.3.4.21
   ATP + H2O + Nicotinate + 5-Phospho-alpha-D-ribose 1-diphosphate → ADP + Nicotinate D-ribonucleotide + Phosphate + Diphosphate  (cytosol)
   Genes: k141_61_1

82. PDBL_3
   Dihydroxyacetone phosphate + L-Glutamine + D-Ribulose 5-phosphate → L-Glutamate + 3 H2O + H+ + Phosphate + Pyridoxal 5'-phosphate  (cytosol)
   Genes: k141_37_10 and k141_37_11

83. Phosphopantothenoylcysteine decarboxylase, EC 4.1.1.36
   N-((R)-4-Phosphopantothenoyl)-L-cysteine + H+ → CO2 + Pantetheine 4'-phosphate  (cytosol)

84. Pantetheine-phosphate adenylyltransferase, EC 2.7.7.3
   ATP + H+ + Pantetheine 4'-phosphate → Dephospho-CoA + Diphosphate  (cytosol)
   Genes: k141_61_6

85. Dephospho-CoA kinase, EC 2.7.1.24
   ATP + Dephospho-CoA → ADP + CoA + H+  (cytosol)
   Genes: k141_35_96

86. O-succinylbenzoate-CoA synthase, EC 4.2.1.113
   2-Succinyl-6-hydroxy-2,4-cyclohexadiene-1-carboxylate → H2O + O-Succinylbenzoate  (cytosol)

87. O-succinylbenzoate-CoA ligase, EC 6.2.1.26
   ATP + CoA + O-Succinylbenzoate → AMP + Diphosphate + O-Succinylbenzoyl-CoA  (cytosol)
   Genes: k141_56_16

88. Naphthoate synthase, EC 4.1.3.36
   O-Succinylbenzoyl-CoA → CoA + 1,4-Dihydroxy-2-naphthoate  (cytosol)

89. Tyrosine lyase, EC 4.1.99.19
   S-Adenosyl-L-methionine + NADPH + L-Tyrosine → P-Cresol + 5'-Deoxyadenosine + Dehydroglycine + H+ + L-Methionine + NADP+  (cytosol)
   Genes: k141_35_34

90. 5'-deoxyadenosine nuclosidase
   5'-Deoxyadenosine + H2O → 5'-deoxyribose + Adenine  (cytosol)
   Genes: k141_61_34

91. Uroporphyrinogen-III synthase, EC 4.2.1.75
   Hydroxymethylbilane → H2O + Uroporphyrinogen III  (cytosol)

92. Uroporphyrinogen decarboxylase (uroporphyrinogen III), EC 4.1.1.37
   4 H+ + Uroporphyrinogen III → 4 CO2 + Coproporphyrinogen III  (cytosol)

93. Coproporphyrinogen oxidase (O2 required), EC 1.3.3.3
   Coproporphyrinogen III + 2 H+ + O2 → 2 CO2 + 2 H2O + Protoporphyrinogen IX  (cytosol)
   Genes: k141_56_27

94. Protoporphyrinogen oxidase (aerobic), EC 1.3.3.4
   1.5 O2 + Protoporphyrinogen IX → 3 H2O + Protoporphyrin  (cytosol)

95. Ferrochelatase, EC 4.99.1.1
   Fe2+ + Protoporphyrin → 2 H+ + Protoheme  (cytosol)

96. Oxygen Independent coproporphyrinogen-III oxidase, EC 1.3.98.3, 1.3.99.22
   2 S-Adenosyl-L-methionine + Coproporphyrinogen III → 2 CO2 + 2 5'-Deoxyadenosine + 2 L-Methionine + Protoporphyrinogen IX  (cytosol)
   Genes: k141_56_27

97. 3-methyl-2-oxobutanoate hydroxymethyltransferase, EC 2.1.2.11
   3-Methyl-2-oxobutanoate + H2O + 5,10-Methylenetetrahydrofolate → 2-Dehydropantoate + 5,6,7,8-Tetrahydrofolate  (cytosol)

98. 2-dehydropantoate 2-reductase, EC 1.1.1.169
   2-Dehydropantoate + H+ + NADPH → NADP+ + (R)-Pantoate  (cytosol)
   Genes: k141_41_58 or k141_41_59

99. Pantothenate synthase, EC 6.3.2.1
   Beta-Alanine + ATP + (R)-Pantoate → AMP + H+ + (R)-Pantothenate + Diphosphate  (cytosol)
   Genes: k141_29_33

100. Pantothenate kinase, EC 2.7.1.33
   ATP + (R)-Pantothenate → D-4'-Phosphopantothenate + ADP + H+  (cytosol)
   Genes: k141_39_48

101. 4-Hydroxy-L-threonine kinase, EC 2.7.1
   4-Hydroxy-L-threonine + ATP → ADP + H+ + O-Phospho-4-hydroxy-L-threonine  (cytosol)

102. 4-Hydroxy-L-threonine synthase, EC 4.2.3.1
   H2O + O-Phospho-4-hydroxy-L-threonine → 4-Hydroxy-L-threonine + Phosphate  (cytosol)
   Genes: k141_35_55

103. Pyridoxine 5-phosphate phosphatase, EC 3.1.3.74
   H2O + Pyridoxine 5'-phosphate → Phosphate + Pyridoxine  (cytosol)
   Genes: k141_62_62

104. Pyridoxine kinase, EC 2.7.1.35
   ATP + Pyridoxine → ADP + H+ + Pyridoxine 5'-phosphate  (cytosol)
   Genes: k141_19_11

Genes: k141_35_55, k141_61_34, k141_3_20, k141_11_8, k141_35_56, k141_26_145, k141_1_6, k141_51_126, k141_10_46, k141_56_27, k141_60_51, k141_60_70, k141_60_71, k141_51_149, k141_60_82, k141_60_50, k141_51_75, k141_35_95, k141_51_141, k141_22_1, k141_32_68, k141_39_57, k141_35_96, k141_41_58, k141_41_59, k141_26_127, k141_37_23, k141_60_20, k141_51_139, k141_60_114, k141_41_77, k141_10_14, k141_51_62, k141_51_96, k141_41_2, k141_26_131, k141_60_108, k141_60_52, k141_35_69, k141_49_53, k141_26_146, k141_26_143, k141_6_13, k141_26_10, k141_3_19, k141_26_128, k141_35_90, k141_61_40, k141_26_83, k141_6_18, k141_35_47, k141_16_14, k141_61_1, k141_35_59, k141_49_11, k141_51_125, k141_32_86, k141_29_33, k141_37_10, k141_37_11, k141_62_62, k141_44_24, k141_19_11, k141_39_48, k141_61_6, k141_51_127, k141_56_16, k141_25_33, k141_35_34, k141_35_35, k141_51_124

Subsystem: Cofactor and Prosthetic Group Biosynthesis